Pyrimidine synthesis in Turicibacter sp H121
Subsystem of AGORA2 Turicibacter sp H121, a genome-scale metabolic model of Turicibacter sp H121, version 2.01. It holds 23 reactions and 17 genes.

- 2 ATP + L-glutamine + Water + Bicarbonate => 2 ADP + Carbamoyl phosphate + L-glutamate + 2 proton + hydrogenphosphate in the cytosol. Carbamoyl-Phosphate Synthase (Glutamine-Hydrolysing) (EC 6.3.5.5), encoded by AT726_RS05035 and AT726_RS05030.
- L-aspartate + Carbamoyl phosphate => N-Carbamoyl-L-aspartate + proton + hydrogenphosphate in the cytosol. aspartate carbamoyltransferase (EC 2.1.3.2), encoded by AT726_RS05045.
- (S)-dihydroorotate + Water <=> N-Carbamoyl-L-aspartate + proton in the cytosol. Dihydroorotase (EC 3.5.2.3), encoded by AT726_RS05040.
- ATP + L-glutamine + Water + UTP => ADP + CTP + L-glutamate + 2 proton + hydrogenphosphate in the cytosol. CTP Synthase (Glutamine) (EC 6.3.4.2), encoded by AT726_RS06365.
- (S)-dihydroorotate + Ubiquinone-8 => Orotate + Ubiquinol-8 in the cytosol. dihydoorotic acid dehydrogenase (quinone8) (EC 1.3.5.2), encoded by AT726_RS05020 and AT726_RS05025.
- Orotate + 5-Phospho-alpha-D-ribose 1-diphosphate => Orotidine 5-phosphate + Diphosphate in the cytosol. Orotidine-5-phosphate pyrophosphate phosphoribosyltransferase (EC 2.4.2.10), encoded by AT726_RS05010.
- proton + Orotidine 5-phosphate => Carbon dioxide + UMP in the cytosol. Orotidine-5-Phosphate Decarboxylase (EC 4.1.1.23), encoded by AT726_RS05015.
- (S)-dihydroorotate + Menaquinone 8 => Menaquinol 8 + Orotate in the cytosol. dihydroorotic acid (menaquinone-8) (EC 1.3.5.2), encoded by AT726_RS05025 and AT726_RS05020.
- ATP + Uridine => ADP + proton + UMP in the cytosol. Uridine Kinase (ATP:Uridine) (EC 2.7.1.213, 2.7.1.48), encoded by AT726_RS00195.
- Cytidine + dCTP => CMP + dCDP + proton in the cytosol. cytidine kinase (dCTP:Cytidine) (EC 2.7.1.48), encoded by AT726_RS00195.
- Cytidine + dUTP => CMP + dUDP + proton in the cytosol. cytidine kinase (dUTP:Cytidine) (EC 2.7.1.48), encoded by AT726_RS00195.
- Cytidine + dATP => CMP + dADP + proton in the cytosol. cytidine kinase (dATP:Cytidine) (EC 2.7.1.48), encoded by AT726_RS00195.
- Cytidine + dGTP => CMP + dGDP + proton in the cytosol. cytidine kinase (dGTP:Cytidine) (EC 2.7.1.48), encoded by AT726_RS00195.
- Cytidine + dTTP => CMP + dTDP + proton in the cytosol. cytidine kinase (dTTP:Cytidine) (EC 2.7.1.48), encoded by AT726_RS00195.
- GTP + Uridine => GDP + proton + UMP in the cytosol. uridine kinase (GTP:Uridine) (EC 2.7.1.48), encoded by AT726_RS00195.
- ITP(3-) + Uridine => proton + IDP(3-) + UMP in the cytosol. uridine kinase (ITP:Uridine) (EC 2.7.1.48), encoded by AT726_RS00195.
- Uridine + UTP => proton + UDP + UMP in the cytosol. uridine kinase (UTP:Uridine) (EC 2.7.1.48), encoded by AT726_RS00195.
- dCTP + Uridine => dCDP + proton + UMP in the cytosol. uridine kinase (dCTP:Uridine) (EC 2.7.1.48), encoded by AT726_RS00195.
- dUTP + Uridine => dUDP + proton + UMP in the cytosol. uridine kinase (dUTP:Uridine) (EC 2.7.1.48), encoded by AT726_RS00195.
- dATP + Uridine => dADP + proton + UMP in the cytosol. uridine kinase (dATP:Uridine) (EC 2.7.1.48), encoded by AT726_RS00195.
- dGTP + Uridine => dGDP + proton + UMP in the cytosol. uridine kinase (dGTP:Uridine) (EC 2.7.1.48), encoded by AT726_RS00195.
- dTTP + Uridine => dTDP + proton + UMP in the cytosol. uridine kinase (dTTP:Uridine) (EC 2.7.1.48), encoded by AT726_RS00195.
- alpha-D-Ribose 5-phosphate + uracil <=> Water + Pseudouridine 5-phosphate in the cytosol. yUMP synthetase (EC 4.2.1.70), encoded by (AT726_RS04545 and AT726_RS00335) or (unknown gene and AT726_RS10430 and (AT726_RS10790 or AT726_RS00530 or AT726_RS03015) and unknown gene and AT726_RS01680 and unknown gene).

Genes: AT726_RS05045, AT726_RS05035, AT726_RS05030, AT726_RS06365, AT726_RS05020, AT726_RS05025, AT726_RS05040, AT726_RS05015, AT726_RS05010, AT726_RS00195, AT726_RS04545, AT726_RS00335, AT726_RS10430, AT726_RS10790, AT726_RS00530, AT726_RS03015, AT726_RS01680